De Novo Triacylglycerol Biosynthesis TG(8:0/16:0/i-18:0) (SMP0037247, PW038150)

Organism: Homo sapiens
Category: Metabolite Pathway / Metabolic

Description:
A triglyceride (TG, triacylglycerol, TAG, or triacylglyceride) is an ester derived from glycerol and three fatty acids. Triglycerides are the main constituents of body fat in humans and other animals, as well as vegetable fat. They are also present in the blood to enable the bidirectional transference of adipose fat and blood glucose from the liver, and are a major component of human skin oils. (Wikipedia) De novo biosynthesis of triglycerides is also known as the phosphatidic acid pathway, and it is mainly associated with the liver and adipose tissue. All membrane-localized enzymes are coloured dark green in the image. First, dihydroxyacetone phosphate (or glycerone phosphate) from glycolysis is used by the cytosolic enzyme glycerol-3-phosphate dehydrogenase [NAD(+)] to synthesize sn-glycerol 3-phosphate. Second, the mitochondrial outer membrane enzyme glycerol-3-phosphate acyltransferase esterifies an acyl-group to the sn-1 position of sn-glycerol 3-phosphate to form 1-acyl-sn-glycerol 3-phosphate (lysophosphatidic acid or LPA). The next three steps are localized to the endoplasmic reticulum membrane. The enzyme 1-acyl-sn-glycerol-3-phosphate acyltransferase converts LPA into phosphatidic acid (1,2-diacyl-sn-glycerol 3-phosphate) by esterifying an acyl-group to the sn-2 position of the glycerol backbone. Next, magnesium-dependent phosphatidate phosphatase catalyzes the conversion of phosphatidic acid into diacylglycerol. Last, the enzyme diacylglycerol O-acyltransferase synthesizes triacylglycerol from diacylglycerol and a fatty acyl-CoA.

Steps:
1. NADH + Dihydroxyacetone phosphate + Hydrogen Ion => NAD + Glycerol 3-phosphate; catalyst: Glycerol-3-phosphate dehydrogenase [NAD(+)], cytoplasmic (GPD1)
2. Octanoyl-CoA + Glycerol 3-phosphate => Coenzyme A + LPA(8:0/0:0); catalyst: Glycerol-3-phosphate acyltransferase 1, mitochondrial (GPAM)
3. LPA(8:0/0:0) + Palmityl-CoA => Coenzyme A + PA(8:0/16:0); catalyst: 1-acyl-sn-glycerol-3-phosphate acyltransferase alpha (AGPAT1)
4. Water + PA(8:0/16:0) => DG(8:0/16:0/0:0) + Phosphate; catalyst: Phosphatidate phosphatase LPIN1 (LPIN1)
5. Isooctadecanoyl-CoA + DG(8:0/16:0/0:0) => Coenzyme A + TG(8:0/16:0/i-18:0); catalyst: Diacylglycerol O-acyltransferase 1 (DGAT1)

Linked pathways:
Glycolysis via Dihydroxyacetone phosphate

Proteins:
Glycerol-3-phosphate acyltransferase 1, mitochondrial (GPAM, Q9HCL2); Glycerol-3-phosphate dehydrogenase [NAD(+)], cytoplasmic (GPD1, P21695); 1-acyl-sn-glycerol-3-phosphate acyltransferase alpha (AGPAT1, Q99943); Diacylglycerol O-acyltransferase 1 (DGAT1, O75907); Phosphatidate phosphatase LPIN1 (LPIN1, Q14693)

Metabolites:
Coenzyme A; DG(8:0/16:0/0:0); Dihydroxyacetone phosphate; Glycerol 3-phosphate; Hydrogen Ion; Isooctadecanoyl-CoA; LPA(8:0/0:0); NAD; NADH; Octanoyl-CoA; PA(8:0/16:0); Palmityl-CoA; Phosphate; TG(8:0/16:0/i-18:0); Water

References:
PMID 18238778, PMID 21873652, PMID 16214399, PMID 8944226, PMID 24549054, PMID 7772607, PMID 14702039, PMID 17974005